Path2Models BMID000000140995: Glycerolipid metabolism
Organism: Caldicellulosiruptor bescii (strain ATCC BAA-1888 / DSM 6725 / Z-1320)
11 reactions and 13 genes.
The model assigns no subsystems; reactions are grouped by the KEGG pathway of their KEGG reaction, so a group may be only a fragment of its pathway. Arrows are two-way because the pipeline did not curate directions.

1. ATP:(R)-glycerate 3-phosphotransferase, EC 2.7.1.31
   H(+) + 3-phospho-D-glycerate + ADP <=> D-glycerate + ATP  (intracellular)
   Genes: ATHE_RS10400 [Athe_2071] or MetaCyc_GH8H_2113_MONOMER

2. Digalactosyl-diacylglycerol galactohydrolase, EC 3.2.1.22
   3-[alpha-D-galactosyl-(1->6)-beta-D-galactosyl]-1,2-diacyl-sn-glycerol + H2O <=> D-galactopyranose + 1,2-diacyl-3-beta-D-galactosyl-sn-glycerol  (intracellular)
   Genes: ATHE_RS02310 [Athe_0468] or melA [Athe_1104]

3. UDPgalactose:1,2-diacylglycerol 3-beta-D-galactosyltransferase, EC 2.4.1.46
   H(+) + UDP + 1,2-diacyl-3-beta-D-galactosyl-sn-glycerol <=> 1,2-diacyl-sn-glycerol + UDP-alpha-D-galactose  (intracellular)
   Genes: MetaCyc_GH8H_1833_MONOMER

4. ATP:1,2-diacylglycerol 3-phosphotransferase, EC 2.7.1.107
   H(+) + a 1,2-diacylglycerol-3-phosphate + ADP <=> ATP + 1,2-diacyl-sn-glycerol  (intracellular)
   Genes: ATHE_RS06370 [Athe_1275] or MetaCyc_GH8H_1294_MONOMER

5. 1,2-diacyl-sn-glycerol 3-phosphate phosphohydrolase, EC 3.1.3.4, 3.1.3.81
   1,2-diacyl-sn-glycerol + phosphate <=> a 1,2-diacylglycerol-3-phosphate + H2O  (intracellular)
   Genes: ATHE_RS06370 [Athe_1275]

6. acyl-CoA:1-acyl-sn-glycerol-3-phosphate 2-O-acyltransferase, EC 2.3.1.51
   a 1,2-diacylglycerol-3-phosphate + CoA <=> 1-acyl-sn-glycerol 3-phosphate + acyl-CoA  (intracellular)
   Genes: ATHE_RS06625 [Athe_1326]

7. acyl-CoA:sn-glycerol-3-phosphate 1-O-acyltransferase, EC 2.3.1.15
   CoA + 1-acyl-sn-glycerol 3-phosphate <=> acyl-CoA + sn-glycerol 3-phosphate(2-)  (intracellular)
   Genes: plsY [Athe_0752] or plsX [Athe_1153] or ATHE_RS10970 [Athe_2184]

8. ATP:glycerol 3-phosphotransferase, EC 2.7.1.30
   H(+) + sn-glycerol 3-phosphate(2-) + ADP <=> ATP + alditol  (intracellular)
   Genes: ATHE_RS10040 [Athe_1997]

9. sn-glycerol-3-phosphate phosphohydrolase, EC 3.1.3.21
   H2O + sn-glycerol 3-phosphate(2-) <=> alditol + phosphate  (intracellular)
   Genes: ATHE_RS10040 [Athe_1997]

10. 1-acylglycerol acylhydrolase, EC 3.1.1.23, 3.1.1.79
   H2O + a monoacylglycerol <=> H(+) + fatty acid anion + alditol  (intracellular)

11. triacylglycerol acylhydrolase, EC 3.1.1.3, 3.1.1.34, 3.1.1.79
   H2O + a triacylglycerol <=> H(+) + 1,2-diacyl-sn-glycerol + fatty acid anion  (intracellular)
   Genes: MetaCyc_GH8H_2200_MONOMER

Genes: ATHE_RS10400, MetaCyc_GH8H_2113_MONOMER, ATHE_RS06625, plsY, plsX, ATHE_RS10970, ATHE_RS10040, ATHE_RS02310, melA, ATHE_RS06370, MetaCyc_GH8H_1294_MONOMER, MetaCyc_GH8H_1833_MONOMER, MetaCyc_GH8H_2200_MONOMER